Keratan sulfate synthesis in Homo sapiens
Subsystem of Model Exported from COBRA Toolbox (Bhagyasri20/Bhagya-sri_projects), a genome-scale metabolic model of Homo sapiens. It holds 22 reactions and 20 genes.

- 2 Uridine-5'-Diphosphate-D-Galactose + Core 4 => 2 H+ + 2 Uridine Diphosphate + Keratan Sulfate Ii Biosynthesis, Precursor 1 in the Golgi. Beta-N-Acetylglucosaminylglycopeptide Beta-1, 4-Galactosyltransferase, Golgi (EC 2.4.1.38), encoded by B4GALT3 or B4GALT2 or B4GALT2 or B4GALT1 or B4GALT5. PMID 10747980, 12512857, 1903938, 3094506, 3144273, 9405390, 9435216. Keratan sulfate II biosynthesis NCD
- Cytidine-5'-Monophosphate-N-Acetyl-Beta-Neuraminate + Keratan Sulfate Ii Biosynthesis, Precursor 1 => H+ + Keratan Sulfate Ii Boisynthesis, Precursor 2 + Cytidine 5'-Monophosphate in the Golgi. Beta-Galactoside Alpha-2, 3-Sialyltransferase (EC 2.4.99.4), encoded by ST3GAL4 or ST3GAL1 or ST3GAL2 or ST3GAL1. PMID 10504389, 7901202, 8027041, 8288606, 8920913.
- Uridine-5'-Diphosphate-N-Acetyl-Alpha-D-Glucosamine + Keratan Sulfate Ii Boisynthesis, Precursor 2 => H+ + Uridine Diphosphate + Keratan Sulfate Ii Biosynthesis, Precursor 3 in the Golgi. N-Acetyllactosaminide Beta-1, 3-N-Acetylglucosaminyltransferase, Golgi Apparatus (EC 2.4.1.149), encoded by B3GNT4 or B3GNT2 or B4GAT1 or QTGAL or B3GNT8 or B3GNT7 or B3GNT8 or B3GNT2 or B3GNT3. PMID 10747980, 11042166, 12061784, 12512857, 15560372, 15620693, 9405606.
- Uridine-5'-Diphosphate-D-Galactose + Keratan Sulfate Ii Biosynthesis, Precursor 3 => H+ + Uridine Diphosphate + Keratan Sulfate Ii Biosynthesis, Precursor 4 in the Golgi. Beta-N-Acetylglucosaminylglycopeptide Beta-1, 4-Galactosyltransferase, Golgi (EC 2.4.1.38), encoded by B4GALT5 or B4GALT2 or B4GALT3 or B4GALT2 or B4GALT1. PMID 10747980, 12512857, 1903938, 3094506, 3144273, 9405390, 9435216. Keratan sulfate II biosynthesis NCD
- Uridine-5'-Diphosphate-N-Acetyl-Alpha-D-Glucosamine + Keratan Sulfate Ii Biosynthesis, Precursor 4 => H+ + Uridine Diphosphate + Keratan Sulfate Ii Biosynthesis, Precursor 5 in the Golgi. N-Acetyllactosaminide Beta-1, 3-N-Acetylglucosaminyltransferase, Golgi Apparatus (EC 2.4.1.149), encoded by B3GNT2 or B4GAT1 or B3GNT2 or B3GNT8 or B3GNT7 or B3GNT8 or QTGAL or B3GNT4 or B3GNT3. PMID 10747980, 11042166, 12061784, 12512857, 15560372, 15620693, 9405606.
- Keratan Sulfate Ii Biosynthesis, Precursor 5 + 3'-Phosphoadenylyl Sulfate => H+ + Keratan Sulfate Ii Biosynthesis, Precursor 6 + Adenosine 3,5-Bismonophosphate in the Golgi. Galactose/N-Acetylglucosamine 6-O-Sulfotransferase, Golgi Apparatus (EC 2.8.2.5), encoded by CHST5 or CHST2 or CHST5 or CHST4 or CHST6. PMID 10330415, 10491328, 10913333, 11278593, 12403612, 12855678, 9722682.
- Uridine-5'-Diphosphate-D-Galactose + Keratan Sulfate Ii Biosynthesis, Precursor 6 => H+ + Uridine Diphosphate + Keratan Sulfate Ii Biosynthesis, Precursor 7 in the Golgi. Beta-N-Acetylglucosaminylglycopeptide Beta-1, 4-Galactosyltransferase, Golgi (EC 2.4.1.38), encoded by B4GALT3 or B4GALT1 or B4GALT2 or B4GALT2 or B4GALT5. PMID 10747980, 12512857, 1903938, 3094506, 3144273, 9405390, 9435216. Keratan sulfate II biosynthesis NCD
- Uridine-5'-Diphosphate-N-Acetyl-Alpha-D-Glucosamine + Keratan Sulfate Ii Biosynthesis, Precursor 7 => H+ + Uridine Diphosphate + Keratan Sulfate Ii Biosynthesis, Precursor 8 in the Golgi. N-Acetyllactosaminide Beta-1, 3-N-Acetylglucosaminyltransferase, Golgi Apparatus (EC 2.4.1.149), encoded by B3GNT2 or B4GAT1 or B3GNT2 or B3GNT8 or B3GNT7 or B3GNT8 or QTGAL or B3GNT4 or B3GNT3. PMID 10747980, 11042166, 12061784, 12512857, 15560372, 15620693, 9405606.
- Keratan Sulfate Ii Biosynthesis, Precursor 8 + 3'-Phosphoadenylyl Sulfate => H+ + Keratan Sulfate Ii Biosynthesis, Precursor 9 + Adenosine 3,5-Bismonophosphate in the Golgi. Galactose/N-Acetylglucosamine 6-O-Sulfotransferase, Golgi Apparatus (EC 2.8.2.5), encoded by CHST5 or CHST2 or CHST5 or CHST4 or CHST6. PMID 10330415, 10491328, 10913333, 11278593, 12403612, 12855678, 9722682.
- Uridine-5'-Diphosphate-D-Galactose + Keratan Sulfate Ii Biosynthesis, Precursor 9 => H+ + Uridine Diphosphate + Keratan Sulfate Ii Biosynthesis, Precursor 10 in the Golgi. Beta-N-Acetylglucosaminylglycopeptide Beta-1, 4-Galactosyltransferase, Golgi (EC 2.4.1.38), encoded by B4GALT3 or B4GALT1 or B4GALT2 or B4GALT2 or B4GALT5. PMID 10747980, 12512857, 3094506, 3144273, 9405390, 9435216. Keratan sulfate II biosynthesis NCD
- Keratan Sulfate Ii Biosynthesis, Precursor 10 + 3'-Phosphoadenylyl Sulfate => H+ + Adenosine 3,5-Bismonophosphate + Keratan Sulfate Ii (Core 4-Linked) in the Golgi. Galactose/N-Acetylglucosamine 6-O-Sulfotransferase, Golgi Apparatus (EC 2.8.2.5), encoded by CHST1 or CHST3. PMID 12403612, 8991509, 9405439, 9714738.
- Core 2 + Cytidine-5'-Monophosphate-N-Acetyl-Beta-Neuraminate => H+ + Cytidine 5'-Monophosphate + Keratan Sulfate Ii Biosynthesis, Precursor 1 in the Golgi. Beta-Galactoside Alpha-2, 3-Sialyltransferase (Core 2) (EC 2.4.99.4), encoded by ST3GAL4 or ST3GAL1 or ST3GAL2 or ST3GAL1. PMID 10504389, 7901202, 8027041, 8288606, 8920913.
- Uridine-5'-Diphosphate-D-Galactose + Keratan Sulfate Ii Biosynthesis, Precursor 1 => H+ + Uridine Diphosphate + Keratan Sulfate Ii Biosynthesis, Precursor 2 in the Golgi. Beta-N-Acetylglucosaminylglycopeptide Beta-1, 4-Galactosyltransferase, Golgi (EC 2.4.1.38), encoded by B4GALT3 or B4GALT1 or B4GALT2 or B4GALT2 or B4GALT5. PMID 12512857, 1903938, 3094506, 3144273, 9405390, 9435216. Keratan sulfate II biosynthesis NCD
- Uridine-5'-Diphosphate-N-Acetyl-Alpha-D-Glucosamine + Keratan Sulfate Ii Biosynthesis, Precursor 2 => H+ + Uridine Diphosphate + Keratan Sulfate Ii Biosynthesis, Precursor 3 in the Golgi. N-Acetyllactosaminide Beta-1, 3-N-Acetylglucosaminyltransferase, Golgi Apparatus (EC 2.4.1.149), encoded by B4GAT1 or B3GNT2 or B3GNT7 or B3GNT8 or B3GNT8 or QTGAL or B3GNT3 or B3GNT2 or B3GNT4. PMID 10747980, 11042166, 12061784, 12512857, 15560372, 15620693, 9405606.
- Uridine-5'-Diphosphate-D-Galactose + Keratan Sulfate Ii Biosynthesis, Precursor 3 => H+ + Uridine Diphosphate + Keratan Sulfate Ii Biosynthesis, Precursor 4 in the Golgi. Beta-N-Acetylglucosaminylglycopeptide Beta-1, 4-Galactosyltransferase, Golgi (EC 2.4.1.38), encoded by B4GALT3 or B4GALT1 or B4GALT2 or B4GALT2 or B4GALT5. PMID 12512857, 1903938, 3094506, 3144273, 9405390, 9435216. Keratan sulfate II biosynthesis NCD
- Uridine-5'-Diphosphate-N-Acetyl-Alpha-D-Glucosamine + Keratan Sulfate Ii Biosynthesis, Precursor 4 => H+ + Uridine Diphosphate + Keratan Sulfate Ii Biosynthesis, Precursor 5 in the Golgi. N-Acetyllactosaminide Beta-1, 3-N-Acetylglucosaminyltransferase, Golgi Apparatus (EC 2.4.1.149), encoded by B3GNT4 or B3GNT8 or B4GAT1 or QTGAL or B3GNT8 or B3GNT7 or B3GNT3 or B3GNT2 or B3GNT2. PMID 10747980, 11042166, 12061784, 12512857, 15560372, 15620693, 9405606.
- Keratan Sulfate Ii Biosynthesis, Precursor 5 + 3'-Phosphoadenylyl Sulfate => H+ + Keratan Sulfate Ii Biosynthesis, Precursor 6 + Adenosine 3,5-Bismonophosphate in the Golgi. Galactose/N-Acetylglucosamine 6-O-Sulfotransferase, Golgi Apparatus (EC 3.1.6.12), encoded by CHST5 or CHST2 or CHST5 or CHST4 or CHST6. PMID 10330415, 10491328, 10913333, 11278593, 12403612, 12855678, 9722682.
- Uridine-5'-Diphosphate-D-Galactose + Keratan Sulfate Ii Biosynthesis, Precursor 6 => H+ + Uridine Diphosphate + Keratan Sulfate Ii Biosynthesis, Precursor 7 in the Golgi. Beta-N-Acetylglucosaminylglycopeptide Beta-1, 4-Galactosyltransferase, Golgi (EC 2.4.1.38), encoded by B4GALT3 or B4GALT1 or B4GALT2 or B4GALT2 or B4GALT5. PMID 12512857, 1903938, 3094506, 3144273, 9405390, 9435216. Keratan sulfate II biosynthesis NCD
- Uridine-5'-Diphosphate-N-Acetyl-Alpha-D-Glucosamine + Keratan Sulfate Ii Biosynthesis, Precursor 7 => H+ + Uridine Diphosphate + Keratan Sulfate Ii Biosynthesis, Precursor 8 in the Golgi. N-Acetyllactosaminide Beta-1, 3-N-Acetylglucosaminyltransferase, Golgi Apparatus (EC 2.4.1.149), encoded by B3GNT3 or B4GAT1 or B3GNT8 or B3GNT2 or B3GNT4 or B3GNT8 or B3GNT2 or B3GNT7 or QTGAL. PMID 10747980, 11042166, 12061784, 12512857, 15560372, 15620693, 9405606.
- Keratan Sulfate Ii Biosynthesis, Precursor 8 + 3'-Phosphoadenylyl Sulfate => H+ + Keratan Sulfate Ii Biosynthesis, Precursor 9 + Adenosine 3,5-Bismonophosphate in the Golgi. Galactose/N-Acetylglucosamine 6-O-Sulfotransferase, Golgi Apparatus, encoded by CHST5 or CHST2 or CHST5 or CHST4 or CHST6. PMID 10330415, 10491328, 10913333, 11278593, 12403612, 12855678, 9722682.
- Uridine-5'-Diphosphate-D-Galactose + Keratan Sulfate Ii Biosynthesis, Precursor 9 => H+ + Uridine Diphosphate + Keratan Sulfate Ii Biosynthesis, Precursor 10 in the Golgi. Beta-N-Acetylglucosaminylglycopeptide Beta-1, 4-Galactosyltransferase, Golgi (EC 2.4.1.38), encoded by B4GALT5 or B4GALT1 or B4GALT2 or B4GALT2 or B4GALT3. PMID 12512857, 1903938, 3094506, 3144273, 9405390, 9435216. Keratan sulfate II biosynthesis NCD
- Keratan Sulfate Ii Biosynthesis, Precursor 10 + 3'-Phosphoadenylyl Sulfate => H+ + Adenosine 3,5-Bismonophosphate + Keratan Sulfate Ii (Core 2-Linked) in the Golgi. Galactose/N-Acetylglucosamine 6-O-Sulfotransferase, Golgi Apparatus, encoded by CHST1 or CHST3. PMID 12403612, 8991509, 9405439, 9714738.

Genes: B3GNT4, B3GNT2, B4GAT1, QTGAL, B3GNT8, B3GNT7, B3GNT3, B4GALT3, B4GALT2, B4GALT1, B4GALT5, ST3GAL4, ST3GAL1, ST3GAL2, CHST5, CHST2, CHST4, CHST6, CHST1, CHST3